Lysine metabolism in Salmonella enterica subsp enterica serovar Typhimurium str STm6
Subsystem of AGORA2 Salmonella enterica subsp enterica serovar Typhimurium str STm6, a genome-scale metabolic model of Salmonella enterica subsp enterica serovar Typhimurium str STm6, version 2.01. It holds 22 reactions and 25 genes.

- 2-oxoadipate(2-) + CoA + NAD+ => CO2 + glutaryl-CoA(5-) + NADH in the cytosol. 2-oxodipate:lipoamide 2-oxidoreductase(decarboxylating and acceptor-succinylating), encoded by WP_000972957.1.
- N2-Acetyl-L-aminoadipyl-delta-phosphate + NADPH => N2-Acetyl-L-aminoadipate semialdehyde + NADP+ + phosphate in the cytosol. Lysine biosynthesis AAA pathway 2/AcetylCoA to Lysine, encoded by WP_001289141.1 or WP_000799940.1 or B575_RS28355.
- H2O + Lysopine + NADP+ <=> H+ + L-lysine + NADPH + Pyruvate in the cytosol. N2-(D-1-carboxylethyl)-L-lysine:NADP+ oxidoreductase (L-lysine-forming), encoded by B575_RS49140 or WP_000412195.1.
- L-lysine <=> (3S)-3,6-Diaminohexanoate in the cytosol. Lysine 2,3-aminomutase (EC 5.4.3.2), encoded by B575_RS41580.
- H+ + L-lysine => 1,5-Diaminopentane + CO2 in the cytosol. lysine decarboxylase (EC 4.1.1.18), encoded by (WP_000978690.1 or WP_001278579.1) or B575_RS31880 or B575_RS43225.
- 1,5-Diaminopentane + 2-Oxoglutarate => L-glutamate + H2O + H+ + Piperideine in the cytosol. Cadaverine aminotranferase, no gene assigned.
- 5-Aminopentanoate + 2-Oxoglutarate <=> L-glutamate + 5-Oxopentanoate in the cytosol. 5-aminopentanoate:2-oxoglutarate aminotransferase (EC 2.6.1.48), no gene assigned.
- 2-Oxoglutarate + N-Succinyl-LL-2,6-diaminoheptanedioate <=> L-glutamate + N-Succinyl-2-L-amino-6-oxoheptanedioate in the cytosol. succinyldiaminopimelate transaminase (EC 2.6.1.17), encoded by B575_RS48720.
- H2O + NAD+ + 5-Oxopentanoate <=> Glutarate + 2 H+ + NADH in the cytosol. glutarate-semialdehyde:NAD+ oxidoreductase (EC 1.2.1.20), no gene assigned.
- ATP + CoA + Glutarate => ADP + glutaryl-CoA(5-) + phosphate in the cytosol. glutaryl-CoA synthetase (EC 6.2.1.6), no gene assigned.
- 2 H2O + NAD+ + Piperideine => 5-Aminopentanoate + H+ + NADH in the cytosol. Piperideine dehydrogenase (EC 1.5.1), no gene assigned.
- L-lysine <=> D-lysine in the cytosol. Lysine racemase, encoded by B575_RS30345 or B575_RS33935.
- D-lysine <=> 2,5-Diaminohexanoate in the cytosol. D-2,6-Diaminohexanoic acid 5,6-aminomutase, encoded by WP_000045268.1.
- L-Aspartate 4-semialdehyde + Pyruvate => 2,3-Dihydrodipicolinate + 2 H2O + H+ in the cytosol. dihydrodipicolinate synthase (EC 4.3.3.7), no gene assigned.
- 2,3-Dihydrodipicolinate + H+ + NADPH <=> NADP+ + 2,3,4,5-Tetrahydrodipicolinate in the cytosol. Dihydrodipicolinate reductase (NADPH), reversible (EC 1.3.1.26), no gene assigned.
- H2O + Succinyl-CoA + 2,3,4,5-Tetrahydrodipicolinate => CoA + N-Succinyl-2-L-amino-6-oxoheptanedioate in the cytosol. tetrahydrodipicolinate succinylase (EC 2.3.1.117), encoded by (WP_001186673.1 or B575_RS43330) or (WP_001186673.1 or B575_RS43330).
- S-Adenosyl-L-methionine + Peptidyl-L-lysine => Protein N6-Methyl-L-Lysine + S-Adenosyl-L-homocysteine in the cytosol. HMR 6975 (EC 2.1.1.43), encoded by B575_RS29790.
- Protein N6-Methyl-L-Lysine + S-Adenosyl-L-methionine => Protein N6,N6-dimethyl-L-lysine + S-Adenosyl-L-homocysteine in the cytosol. S-Adenosyl-L-Methionine:Cytochrome-C-L-Lysine N6-Methyltransferase (EC 2.1.1.43), encoded by B575_RS29790.
- L-2-Amino-6-oxopimelate => H2O + H+ + 2,3,4,5-Tetrahydrodipicolinate in the cytosol. L-2-Amino-6-oxopimelate conversion to 2,3,4,5-Tetrahydrodipicolinate (spontaneous), no gene assigned.
- H2O + N-Succinyl-LL-2,6-diaminoheptanedioate => LL-2,6-Diaminoheptanedioate + Succinate in the cytosol. succinyl-diaminopimelate desuccinylase (EC 3.5.1.18), encoded by B575_RS33430.
- LL-2,6-Diaminoheptanedioate <=> meso-2,6-Diaminoheptanedioate in the cytosol. diaminopimelate epimerase (EC 5.1.1.7), encoded by B575_RS34105 or WP_001160671.1.
- meso-2,6-Diaminoheptanedioate + H+ => CO2 + L-lysine in the cytosol. diaminopimelate decarboxylase (EC 4.1.1.20), encoded by B575_RS30205 or WP_000056576.1 or WP_000132305.1 or B575_RS47775.

Genes: WP_000972957.1, WP_001289141.1, WP_000799940.1, B575_RS28355, B575_RS49140, WP_000412195.1, WP_000045268.1, B575_RS30205, WP_000056576.1, WP_000132305.1, B575_RS47775, B575_RS34105, WP_001160671.1, B575_RS29790, B575_RS41580, WP_000978690.1, WP_001278579.1, B575_RS31880, B575_RS43225, B575_RS30345, B575_RS33935, B575_RS33430, B575_RS48720, WP_001186673.1, B575_RS43330